Pathway: Protein export - Bacillus thuringiensis serovar chinensis CT-43
KEGG pathway btc03060
Organism: Bacillus thuringiensis serovar chinensis CT-43 (Prokaryotes > Bacteria > Bacilli > Bacillus)
Projected from a reference pathway through KEGG orthologs, so not all of it need apply to this organism.
Class: Genetic Information Processing > Folding, sorting and degradation

The protein export is the active transport of proteins from the cytoplasm to the exterior of the cell, or to the periplasmic compartment in Gram-negative bacteria. The sec dependent pathway is the general protein export system that transports newly synthesized proteins into or across the cell membrane. The translocation channel is formed from a conserved trimeric membrane protein complex, called the Sec61/SecY complex. The twin-arginine translocation (Tat) pathway is another protein transport system that transports folded proteins in bacteria, archaea, and chloroplasts. Many Tat systems comprise three functionally different membrane proteins, TatA, TatB, and TatC, but TatA and TatE seem to have overlapping functions, with TatA having by far the more important role.

[Genes]
* secY (CT43_CH0128): preprotein translocase subunit SecY [K03076]
* secY (CT43_CH2725): preprotein translocase subunit SecY [K03076]
* secE (CT43_CH0092): preprotein translocase subunit SecE [K03073]
* secG (CT43_CH5159): preprotein translocase subunit SecG [K03075]
* secDF (CT43_CH4427): bifunctional preprotein translocase subunit SecD/SecF [K12257]
* yajC (CT43_CH4432): preprotein translocase subunit YajC [K03210]
* spoIIIJ1 (CT43_CH5080): OxaA-like protein precursor [K03217]
* spoIIIJ2 (CT43_CH5527): OxaA-like protein precursor [K03217]
* secA2 (CT43_CH5216): preprotein translocase subunit SecA [K03070; EC 7.4.2.8]
* ffH (CT43_CH3845): signal recognition particle protein [K03106; EC 3.6.5.4]
* ftsY (CT43_CH3847): cell division protein ftsY [K03110]
* CT43_CH0292: Anion-transporting ATPase [K01551; EC 7.3.2.7, 7.3.-.-]
* CT43_CH2162: Sec-independent protein translocase protein tatA [K03116]
* CT43_CH2163: Sec-independent protein translocase protein tatC [K03118]
* lepB_3 (CT43_CH0400): Signal peptidase I [K03100; EC 3.4.21.89]
* sipT (CT43_CH1073): signal peptidase I [K03100; EC 3.4.21.89]
* lepB_2 (CT43_CH2620): Signal peptidase I [K03100; EC 3.4.21.89]
* lepB_1 (CT43_CH3053): Signal peptidase I [K03100; EC 3.4.21.89]
* sipU (CT43_CH3064): Signal peptidase I [K03100; EC 3.4.21.89]
* sipS2 (CT43_CH3839): Signal peptidase I [K03100; EC 3.4.21.89]
* lspA (CT43_CH3894): lipoprotein signal peptidase [K03101; EC 3.4.23.36]
* sipW (CT43_CH1208): Signal peptidase I [K13280; EC 3.4.21.89]
